C3R17 (sirno/niche_expansion_data): Glutamate metabolism
Organism: an organism or community that the file does not name
7 reactions and 12 genes.
The model file names no subsystems; reactions are grouped by the subsystem or pathway that their identifiers have in BiGG, VMH, KEGG or MetaCyc, so a group may be only a fragment of its pathway.

reaction | equation | compartment | EC | gene rule | PMID
Glutaminase | L-Glutamine + H2O → L-Glutamate + Ammonium | periplasm | 6.3.5.5 | SEED_fig_6666666_289152_peg_402 | -
Glutamine synthetase | ATP + L-Glutamate + Ammonium → ADP + L-Glutamine + H+ + Phosphate | cytosol | 6.3.1.2 | SEED_fig_6666666_289152_peg_3873 or SEED_fig_6666666_289152_peg_3874 | -
Glutaminase | L-Glutamine + H2O → L-Glutamate + Ammonium | cytosol | 6.3.5.5 | SEED_fig_6666666_289152_peg_2981 | -
Glutamate dehydrogenase  NAD | L-Glutamate + H2O + NAD+ → 2-Oxoglutarate + H+ + NADH + Ammonium | cytosol | 1.4.1.4 | SEED_fig_6666666_289152_peg_1469 or SEED_fig_6666666_289152_peg_3235 | -
Glutamate dehydrogenase (NADP) | L-Glutamate + H2O + NADP+ ⇌ 2-Oxoglutarate + H+ + NADPH + Ammonium | cytosol | 1.4.1.4 | SEED_fig_6666666_289152_peg_1469 or SEED_fig_6666666_289152_peg_3235 or SEED_fig_6666666_289152_peg_3766 | -
Glutamate synthase  NADH2 | 2-Oxoglutarate + L-Glutamine + H+ + NADH → 2 L-Glutamate + NAD+ | cytosol | 1.4.1.14 | SEED_fig_6666666_289152_peg_2422 or SEED_fig_6666666_289152_peg_3769 or (SEED_fig_6666666_289152_peg_1698 and SEED_fig_6666666_289152_peg_3454) | -
Glutamate synthase (NADPH) | 2-Oxoglutarate + L-Glutamine + H+ + NADPH → 2 L-Glutamate + NADP+ | cytosol | 1.4.1.13 | SEED_fig_6666666_289152_peg_3454 or (SEED_fig_6666666_289152_peg_3768 and SEED_fig_6666666_289152_peg_3769) | -